Fusobacterium nucleatum subsp. vincentii 4_1_13 (gabrielatof/MCF7-Fn-MetabolicModel): Fatty acid synthesis
Organism: Fusobacterium nucleatum
112 reactions and 9 genes.

- 10-methyl-undecanoyl-ACP + H+ + Malonyl-[acyl-carrier protein] → 12-methyl-3-oxo-tridecanoyl-ACP + acyl carrier protein + CO2 in the cytoplasm. 10-methyl-undecanoyl-ACPmalonyl-[acyl-carrier-protein] C-acyltransferase (decarboxylating), encoded by 469606.3.peg.1789 and 469606.3.peg.1792.
- 12-methyl-3-oxo-tridecanoyl-ACP + H+ + NADPH ⇌ 12-methyl-3-hydroxy-tridecanoyl-ACP + NADP+ in the cytoplasm. 12-methyl-3-oxo-tridecanoyl-ACPNADP+ oxidoreductase, encoded by 469606.3.peg.1311 or 469606.3.peg.1726 or 469606.3.peg.99.
- 12-methyl-3-hydroxy-tridecanoyl-ACP → 12-methyl-trans-tridec-2-enoyl-ACP + H2O in the cytoplasm. 12-methyl-3-hydroxy-tridecanoyl-ACP hydro-lyase, encoded by 469606.3.peg.1000.
- acyl carrier protein + ATP + octadecanoate (n-C18:0) → AMP + Octadecanoyl-ACP (n-C18:0ACP) + Diphosphate in the cytoplasm. acyl-[acyl-carrier-protein] synthetase  (n-C18:0) (EC 6.2.1.20), no gene assigned.
- acyl carrier protein + ATP + laurate → AMP + Dodecanoyl-ACP (n-C12:0ACP) + Diphosphate in the cytoplasm. acyl-[acyl-carrier-protein] synthetase  (n-C12:0) (EC 6.2.1.), no gene assigned.
- Dodecanoyl-ACP (n-C12:0ACP) + H+ + Malonyl-[acyl-carrier protein] → 3-Oxotetradecanoyl-[acyl-carrier protein] + acyl carrier protein + CO2 in the cytoplasm. 3-oxoacyl-[acyl-carrier-protein] synthase (n-C14:0) (EC 2.3.1.86), encoded by 469606.3.peg.1789 and 469606.3.peg.1792.
- 3-Oxotetradecanoyl-[acyl-carrier protein] + H+ + NADPH ⇌ (R)-3-Hydroxytetradecanoyl-[acyl-carrier protein] + NADP+ in the cytoplasm. 3-oxoacyl-[acyl-carrier-protein] reductase (n-C14:0) (EC 1.1.1.100, 2.3.1.-, 2.3.1.85), encoded by 469606.3.peg.1311 or 469606.3.peg.1726 or 469606.3.peg.99.
- (R)-3-Hydroxytetradecanoyl-[acyl-carrier protein] → H2O + trans-Tetradec-2-enoyl-[acyl-carrier protein] in the cytoplasm. 3-hydroxyacyl-[acyl-carrier-protein] dehydratase (n-C14:0) (EC 2.3.1.-, 2.3.1.85, 2.3.1.86), encoded by 469606.3.peg.1000.
- H+ + NADH + trans-Tetradec-2-enoyl-[acyl-carrier protein] → Myristoyl-ACP (n-C14:0ACP) + NAD+ in the cytoplasm. enoyl-[acyl-carrier-protein] reductase (NADH) (n-C14:0) (EC 2.3.1.-), no gene assigned.
- H+ + Malonyl-[acyl-carrier protein] + Myristoyl-ACP (n-C14:0ACP) → 3-Oxohexadecanoyl-[acyl-carrier protein] + acyl carrier protein + CO2 in the cytoplasm. 3-oxoacyl-[acyl-carrier-protein] synthase (n-C16:0) (EC 2.3.1.86), encoded by 469606.3.peg.1789 and 469606.3.peg.1792.
- 3-Oxohexadecanoyl-[acyl-carrier protein] + H+ + NADPH ⇌ R-3-hydroxypalmitoyl-[acyl-carrier protein] + NADP+ in the cytoplasm. 3-oxoacyl-[acyl-carrier-protein] reductase (n-C16:0) (EC 1.1.1.100, 2.3.1.-, 2.3.1.85), encoded by 469606.3.peg.1311 or 469606.3.peg.1726 or 469606.3.peg.99.
- R-3-hydroxypalmitoyl-[acyl-carrier protein] → H2O + trans-Hexadec-2-enoyl-[acyl-carrier protein] in the cytoplasm. 3-hydroxyacyl-[acyl-carrier-protein] dehydratase (n-C16:0) (EC 2.3.1.-, 2.3.1.85, 2.3.1.86), encoded by 469606.3.peg.1000.
- H+ + NADH + trans-Hexadec-2-enoyl-[acyl-carrier protein] → NAD+ + Palmitoyl-ACP (n-C16:0ACP) in the cytoplasm. enoyl-[acyl-carrier-protein] reductase (NADH) (n-C16:0) (EC 1.3.1.9), no gene assigned.
- H+ + Malonyl-[acyl-carrier protein] + Palmitoyl-ACP (n-C16:0ACP) → 3-Oxooctadecanoyl-[acyl-carrier protein] + acyl carrier protein + CO2 in the cytoplasm. 3-oxoacyl-[acyl-carrier-protein] synthase (n-C18:0) (EC 2.3.1.41), encoded by 469606.3.peg.1789 and 469606.3.peg.1792.
- 3-Oxooctadecanoyl-[acyl-carrier protein] + H+ + NADPH ⇌ (R)-3-Hydroxyoctadecanoyl-[acyl-carrier protein] + NADP+ in the cytoplasm. 3-oxoacyl-[acyl-carrier-protein] reductase (n-C18:0) (EC 1.1.1.100), encoded by 469606.3.peg.1311 or 469606.3.peg.1726 or 469606.3.peg.99.
- (R)-3-Hydroxyoctadecanoyl-[acyl-carrier protein] → H2O + trans-octadec-2-enoyl-[acyl-carrier protein] in the cytoplasm. 3-hydroxyacyl-[acyl-carrier-protein] dehydratase (n-C18:0) (EC 2.3.1.-, 4.2.1.-, 4.2.1.61), encoded by 469606.3.peg.1000.
- H+ + NADH + trans-octadec-2-enoyl-[acyl-carrier protein] → NAD+ + Octadecanoyl-ACP (n-C18:0ACP) in the cytoplasm. enoyl-[acyl-carrier-protein] reductase (NADH) (n-C18:0) (EC 1.3.1.9), no gene assigned.
- 2 H+ + Malonyl-[acyl-carrier protein] + Myristoyl-ACP (n-C14:0ACP) + NADPH → R-3-hydroxypalmitoyl-[acyl-carrier protein] + acyl carrier protein + CO2 + NADP+ in the cytoplasm. 3-hydroxy-palmetoyl-ACP synthesis, no gene assigned.
- Dodecanoyl-ACP (n-C12:0ACP) + 2 H+ + Malonyl-[acyl-carrier protein] + NADPH → (R)-3-Hydroxytetradecanoyl-[acyl-carrier protein] + acyl carrier protein + CO2 + NADP+ in the cytoplasm. 3-hydroxy-myristoyl-ACP synthesis, no gene assigned.
- 10-methyl-dodecanoyl-ACP + H+ + Malonyl-[acyl-carrier protein] → 12-methyl-3-oxo-tetra-decanoyl-ACP + acyl carrier protein + CO2 in the cytoplasm. 10-methyl-dodecanoyl-ACPmalonyl-[acyl-carrier-protein] C-acyltransferase (decarboxylating), encoded by 469606.3.peg.1789 and 469606.3.peg.1792.
- 12-methyl-3-oxo-tetra-decanoyl-ACP + H+ + NADPH ⇌ 12-methyl-3-hydroxy-tetra-decanoyl-ACP + NADP+ in the cytoplasm. 12-methyl-3-oxo-tetra-decanoyl-ACPNADP+ oxidoreductase, encoded by 469606.3.peg.1311 or 469606.3.peg.1726 or 469606.3.peg.99.
- 12-methyl-3-hydroxy-tetra-decanoyl-ACP → 12-methyl-trans-tetra-dec-2-enoyl-ACP + H2O in the cytoplasm. 12-methyl-3-hydroxy-tetra-decanoyl-ACP hydro-lyase, encoded by 469606.3.peg.1000.
- 11-methyl-dodecanoyl-ACP + H+ + Malonyl-[acyl-carrier protein] → 13-methyl-3-oxo-tetra-decanoyl-ACP + acyl carrier protein + CO2 in the cytoplasm. 11-methyl-dodecanoyl-ACPmalonyl-[acyl-carrier-protein] C-acyltransferase (decarboxylating), encoded by 469606.3.peg.1789 and 469606.3.peg.1792.
- 13-methyl-3-oxo-tetra-decanoyl-ACP + H+ + NADPH ⇌ 13-methyl-3-hydroxy-tetra-decanoyl-ACP + NADP+ in the cytoplasm. 13-methyl-3-oxo-tetra-decanoyl-ACPNADP+ oxidoreductase, encoded by 469606.3.peg.1311 or 469606.3.peg.1726 or 469606.3.peg.99.
- 13-methyl-3-hydroxy-tetra-decanoyl-ACP → 13-methyl-trans-tetra-dec-2-enoyl-ACP + H2O in the cytoplasm. 13-methyl-3-hydroxy-tetra-decanoyl-ACP hydro-lyase, encoded by 469606.3.peg.1000.
- 12-methyl-tridecanoyl-ACP + H+ + Malonyl-[acyl-carrier protein] → 14-methyl-3-oxo-pentadecanoyl-ACP + acyl carrier protein + CO2 in the cytoplasm. 12-methyl-tridecanoyl-ACPmalonyl-[acyl-carrier-protein] C-acyltransferase (decarboxylating), encoded by 469606.3.peg.1789 and 469606.3.peg.1792.
- 14-methyl-3-oxo-pentadecanoyl-ACP + H+ + NADPH ⇌ 14-methyl-3-hydroxy-pentadecanoyl-ACP + NADP+ in the cytoplasm. 14-methyl-3-oxo-pentadecanoyl-ACPNADP+ oxidoreductase, encoded by 469606.3.peg.1311 or 469606.3.peg.1726 or 469606.3.peg.99.
- 14-methyl-3-hydroxy-pentadecanoyl-ACP → 14-methyl-trans-pentadec-2-enoyl-ACP + H2O in the cytoplasm. 14-methyl-3-hydroxy-pentadecanoyl-ACP hydro-lyase, encoded by 469606.3.peg.1000.
- 12-methyl-tetra-decanoyl-ACP + H+ + Malonyl-[acyl-carrier protein] → 14-methyl-3-oxo-hexa-decanoyl-ACP + acyl carrier protein + CO2 in the cytoplasm. 12-methyl-tetra-decanoyl-ACPmalonyl-[acyl-carrier-protein] C-acyltransferase (decarboxylating), encoded by 469606.3.peg.1789 and 469606.3.peg.1792.
- 14-methyl-3-oxo-hexa-decanoyl-ACP + H+ + NADPH ⇌ 14-methyl-3-hydroxy-hexa-decanoyl-ACP + NADP+ in the cytoplasm. 14-methyl-3-oxo-hexa-decanoyl-ACPNADP+ oxidoreductase, encoded by 469606.3.peg.1311 or 469606.3.peg.1726 or 469606.3.peg.99.
- 14-methyl-3-hydroxy-hexa-decanoyl-ACP → 14-methyl-trans-hexa-dec-2-enoyl-ACP + H2O in the cytoplasm. 14-methyl-3-hydroxy-hexa-decanoyl-ACP hydro-lyase, encoded by 469606.3.peg.1000.
- 13-methyl-tetra-decanoyl-ACP + H+ + Malonyl-[acyl-carrier protein] → 15-methyl-3-oxo-hexa-decanoyl-ACP + acyl carrier protein + CO2 in the cytoplasm. 13-methyl-tetra-decanoyl-ACPmalonyl-[acyl-carrier-protein] C-acyltransferase (decarboxylating), encoded by 469606.3.peg.1789 and 469606.3.peg.1792.
- 15-methyl-3-oxo-hexa-decanoyl-ACP + H+ + NADPH ⇌ 15-methyl-3-hydroxy-hexa-decanoyl-ACP + NADP+ in the cytoplasm. 15-methyl-3-oxo-hexa-decanoyl-ACPNADP+ oxidoreductase, encoded by 469606.3.peg.1311 or 469606.3.peg.1726 or 469606.3.peg.99.
- 15-methyl-3-hydroxy-hexa-decanoyl-ACP → 15-methyl-trans-hexa-dec-2-enoyl-ACP + H2O in the cytoplasm. 15-methyl-3-hydroxy-hexa-decanoyl-ACP hydro-lyase, encoded by 469606.3.peg.1000.
- 2-methylpropionyl-ACP,isobutyryl-ACP + H+ + Malonyl-[acyl-carrier protein] → 4-methyl-3-oxo-pentanoyl-ACP + acyl carrier protein + CO2 in the cytoplasm. 2-methylpropionyl-ACPmalonyl-[acyl-carrier-protein] C-acyltransferase (decarboxylating), encoded by 469606.3.peg.1789 and 469606.3.peg.1792.
- 4-methyl-3-oxo-pentanoyl-ACP + H+ + NADPH ⇌ 4-methyl-3-hydroxy-pentanoyl-ACP + NADP+ in the cytoplasm. 4-methyl-3-oxo-pentanoyl-ACPNADP+ oxidoreductase, encoded by 469606.3.peg.1311 or 469606.3.peg.1726 or 469606.3.peg.99.
- 4-methyl-3-hydroxy-pentanoyl-ACP → 4-methyl-trans-pent-2-enoyl-ACP + H2O in the cytoplasm. 4-methyl-3-hydroxy-pentanoyl-ACP hydro-lyase, encoded by 469606.3.peg.1000.
- 3-methylbutanoyl-ACP,isovaleryl-ACP + H+ + Malonyl-[acyl-carrier protein] → 5-methyl-3-oxo-hexanoyl-ACP + acyl carrier protein + CO2 in the cytoplasm. 3-methylbutanoyl-ACPmalonyl-[acyl-carrier-protein] C-acyltransferase (decarboxylating), encoded by 469606.3.peg.1789 and 469606.3.peg.1792.
- 5-methyl-3-oxo-hexanoyl-ACP + H+ + NADPH ⇌ 5-methyl-3-hydroxy-hexanoyl-ACP + NADP+ in the cytoplasm. 5-methyl-3-oxo-hexanoyl-ACPNADP+ oxidoreductase, encoded by 469606.3.peg.1311 or 469606.3.peg.1726 or 469606.3.peg.99.
- 5-methyl-3-hydroxy-hexanoyl-ACP → 5-methyl-trans-hex-2-enoyl-ACP + H2O in the cytoplasm. 5-methyl-3-hydroxy-hexanoyl-ACP hydro-lyase, encoded by 469606.3.peg.1000.
- 2-methylbutanoyl-ACP,2-methylbutyryl-ACP + H+ + Malonyl-[acyl-carrier protein] → 4-methyl-3-oxo-hexanoyl-ACP + acyl carrier protein + CO2 in the cytoplasm. 4-methyl-3-oxo-hexanoyl-ACPmalonyl-[acyl-carrier-protein] C-acyltransferase (decarboxylating), encoded by 469606.3.peg.1789 and 469606.3.peg.1792.
- 4-methyl-3-oxo-hexanoyl-ACP + H+ + NADPH ⇌ 4-methyl-3-hydroxy-hexanoyl-ACP + NADP+ in the cytoplasm. 4-methyl-3-oxo-hexanoyl-ACPNADP+ oxidoreductase, encoded by 469606.3.peg.1311 or 469606.3.peg.1726 or 469606.3.peg.99.
- 4-methyl-3-hydroxy-hexanoyl-ACP → 4-methyl-trans-hex-2-enoyl-ACP + H2O in the cytoplasm. 4-methyl-3-hydroxy-hexanoyl-ACP hydro-lyase, encoded by 469606.3.peg.1000.
- 4-methyl-pentanoyl-ACP + H+ + Malonyl-[acyl-carrier protein] → 6-methyl-3-oxo-heptanoyl-ACP + acyl carrier protein + CO2 in the cytoplasm. 4-methyl-pentanoyl-ACPmalonyl-[acyl-carrier-protein] C-acyltransferase (decarboxylating), encoded by 469606.3.peg.1789 and 469606.3.peg.1792.
- 6-methyl-3-oxo-heptanoyl-ACP + H+ + NADPH ⇌ 6-methyl-3-hydroxy-heptanoyl-ACP + NADP+ in the cytoplasm. 6-methyl-3-oxo-heptanoyl-ACPNADP+ oxidoreductase, encoded by 469606.3.peg.1311 or 469606.3.peg.1726 or 469606.3.peg.99.
- 6-methyl-3-hydroxy-heptanoyl-ACP → 6-methyl-trans-hept-2-enoyl-ACP + H2O in the cytoplasm. 6-methyl-3-hydroxy-heptanoyl-ACP hydro-lyase, encoded by 469606.3.peg.1000.
- 4-methyl-hexanoyl-ACP + H+ + Malonyl-[acyl-carrier protein] → 6-methyl-3-oxo-octanoyl-ACP + acyl carrier protein + CO2 in the cytoplasm. 4-methyl-hexanoyl-ACPmalonyl-[acyl-carrier-protein] C-acyltransferase (decarboxylating), encoded by 469606.3.peg.1789 and 469606.3.peg.1792.
- 6-methyl-3-oxo-octanoyl-ACP + H+ + NADPH ⇌ 6-methyl-3-hydroxy-octanoyl-ACP + NADP+ in the cytoplasm. 6-methyl-3-oxo-octanoyl-ACPNADP+ oxidoreductase, encoded by 469606.3.peg.1311 or 469606.3.peg.1726 or 469606.3.peg.99.
- 6-methyl-3-hydroxy-octanoyl-ACP → 6-methyl-trans-oct-2-enoyl-ACP + H2O in the cytoplasm. 6-methyl-3-hydroxy-octanoyl-ACP hydro-lyase, encoded by 469606.3.peg.1000.
- 5-methyl-hexanoyl-ACP + H+ + Malonyl-[acyl-carrier protein] → 7-methyl-3-oxo-octanoyl-ACP + acyl carrier protein + CO2 in the cytoplasm. 5-methyl-hexanoyl-ACPmalonyl-[acyl-carrier-protein] C-acyltransferase (decarboxylating), encoded by 469606.3.peg.1789 and 469606.3.peg.1792.
- 7-methyl-3-oxo-octanoyl-ACP + H+ + NADPH ⇌ 7-methyl-3-hydroxy-octanoyl-ACP + NADP+ in the cytoplasm. 7-methyl-3-oxo-octanoyl-ACPNADP+ oxidoreductase, encoded by 469606.3.peg.1311 or 469606.3.peg.1726 or 469606.3.peg.99.
- 7-methyl-3-hydroxy-octanoyl-ACP → 7-methyl-trans-oct-2-enoyl-ACP + H2O in the cytoplasm. 7-methyl-3-hydroxy-octanoyl-ACP hydro-lyase, encoded by 469606.3.peg.1000.
- 6-methyl-heptanoyl-ACP + H+ + Malonyl-[acyl-carrier protein] → 8-methyl-3-oxo-nonanoyl-ACP + acyl carrier protein + CO2 in the cytoplasm. 6-methyl-heptanoyl-ACPmalonyl-[acyl-carrier-protein] C-acyltransferase (decarboxylating), encoded by 469606.3.peg.1789 and 469606.3.peg.1792.
- 8-methyl-3-oxo-nonanoyl-ACP + H+ + NADPH ⇌ 8-methyl-3-hydroxy-nonanoyl-ACP + NADP+ in the cytoplasm. 8-methyl-3-oxo-nonanoyl-ACPNADP+ oxidoreductase, encoded by 469606.3.peg.1311 or 469606.3.peg.1726 or 469606.3.peg.99.
- 8-methyl-3-hydroxy-nonanoyl-ACP → 8-methyl-trans-non-2-enoyl-ACP + H2O in the cytoplasm. 8-methyl-3-hydroxy-nonanoyl-ACP hydro-lyase, encoded by 469606.3.peg.1000.
- 6-methyl-octanoyl-ACP + H+ + Malonyl-[acyl-carrier protein] → 8-methyl-3-oxo-decanoyl-ACP + acyl carrier protein + CO2 in the cytoplasm. 6-methyl-octanoyl-ACPmalonyl-[acyl-carrier-protein] C-acyltransferase (decarboxylating), encoded by 469606.3.peg.1789 and 469606.3.peg.1792.
- 8-methyl-3-oxo-decanoyl-ACP + H+ + NADPH ⇌ 8-methyl-3-hydroxy-decanoyl-ACP + NADP+ in the cytoplasm. 8-methyl-3-oxo-decanoyl-ACPNADP+ oxidoreductase, encoded by 469606.3.peg.1311 or 469606.3.peg.1726 or 469606.3.peg.99.
- 8-methyl-3-hydroxy-decanoyl-ACP → 8-methyl-trans-dec-2-enoyl-ACP + H2O in the cytoplasm. 8-methyl-3-hydroxy-decanoyl-ACP hydro-lyase, encoded by 469606.3.peg.1000.
- 7-methyl-octanoyl-ACP + H+ + Malonyl-[acyl-carrier protein] → 9-methyl-3-oxo-decanoyl-ACP + acyl carrier protein + CO2 in the cytoplasm. 7-methyl-octanoyl-ACPmalonyl-[acyl-carrier-protein] C-acyltransferase (decarboxylating), encoded by 469606.3.peg.1789 and 469606.3.peg.1792.
- 9-methyl-3-oxo-decanoyl-ACP + H+ + NADPH ⇌ 9-methyl-3-hydroxy-decanoyl-ACP + NADP+ in the cytoplasm. 9-methyl-3-oxo-decanoyl-ACPNADP+ oxidoreductase, encoded by 469606.3.peg.1311 or 469606.3.peg.1726 or 469606.3.peg.99.
- 9-methyl-3-hydroxy-decanoyl-ACP → 9-methyl-trans-dec-2-enoyl-ACP + H2O in the cytoplasm. 9-methyl-3-hydroxy-decanoyl-ACP hydro-lyase, encoded by 469606.3.peg.1000.
- 8-methyl-decanoyl-ACP + H+ + Malonyl-[acyl-carrier protein] → 10-methyl-3-oxo-dodecanoyl-ACP + acyl carrier protein + CO2 in the cytoplasm. 8-methyl-decanoyl-ACPmalonyl-[acyl-carrier-protein] C-acyltransferase (decarboxylating), encoded by 469606.3.peg.1789 and 469606.3.peg.1792.
- 10-methyl-3-oxo-dodecanoyl-ACP + H+ + NADPH ⇌ 10-methyl-3-hydroxy-dodecanoyl-ACP + NADP+ in the cytoplasm. 10-methyl-3-oxo-dodecanoyl-ACPNADP+ oxidoreductase, encoded by 469606.3.peg.1311 or 469606.3.peg.1726 or 469606.3.peg.99.
- 10-methyl-3-hydroxy-dodecanoyl-ACP → 10-methyl-trans-dodec-2-enoyl-ACP + H2O in the cytoplasm. 10-methyl-3-hydroxy-dodecanoyl-ACP hydro-lyase, encoded by 469606.3.peg.1000.
- 8-methyl-nonanoyl-ACP + H+ + Malonyl-[acyl-carrier protein] → 10-methyl-3-oxo-undecanoyl-ACP + acyl carrier protein + CO2 in the cytoplasm. 8-methyl-nonanoyl-ACPmalonyl-[acyl-carrier-protein] C-acyltransferase (decarboxylating), encoded by 469606.3.peg.1789 and 469606.3.peg.1792.
- 10-methyl-3-oxo-undecanoyl-ACP + H+ + NADPH ⇌ 10-methyl-3-hydroxy-undecanoyl-ACP + NADP+ in the cytoplasm. 10-methyl-3-oxo-undecanoyl-ACPNADP+ oxidoreductase, encoded by 469606.3.peg.1311 or 469606.3.peg.1726 or 469606.3.peg.99.
- 10-methyl-3-hydroxy-undecanoyl-ACP → 10-methyl-trans-undec-2-enoyl-ACP + H2O in the cytoplasm. 10-methyl-3-hydroxy-undecanoyl-ACP hydro-lyase, encoded by 469606.3.peg.1000.
- 9-methyl-decanoyl-ACP + H+ + Malonyl-[acyl-carrier protein] → 11-methyl-3-oxo-dodecanoyl-ACP + acyl carrier protein + CO2 in the cytoplasm. 9-methyl-decanoyl-ACPmalonyl-[acyl-carrier-protein] C-acyltransferase (decarboxylating), encoded by 469606.3.peg.1789 and 469606.3.peg.1792.
- 11-methyl-3-oxo-dodecanoyl-ACP + H+ + NADPH ⇌ 11-methyl-3-hydroxy-dodecanoyl-ACP + NADP+ in the cytoplasm. 11-methyl-3-oxo-dodecanoyl-ACPNADP+ oxidoreductase, encoded by 469606.3.peg.1311 or 469606.3.peg.1726 or 469606.3.peg.99.
- 11-methyl-3-hydroxy-dodecanoyl-ACP → 11-methyl-trans-dodec-2-enoyl-ACP + H2O in the cytoplasm. 11-methyl-3-hydroxy-dodecanoyl-ACP hydro-lyase, encoded by 469606.3.peg.1000.
- (R)-3-hydroxybutanoyl-CoA(4-) ⇌ crotonoyl-CoA(4-) + H2O in the cytoplasm. 3-hydroxyacyl-CoA ((R)-3-hydroxybutanoyl-CoA), encoded by 469606.3.peg.1426.
- (S)-3-hydroxybutanoyl-CoA(4-) ⇌ crotonoyl-CoA(4-) + H2O in the cytoplasm. 3-hydroxyacyl-CoA dehydratase (3-hydroxybutanoyl-CoA) (EC 4.2.1.150, 4.2.1.17, 4.2.1.55), no gene assigned.
- ATP + CoA + tetradecanoate (n-C14:0) ⇌ AMP + Diphosphate + Tetradecanoyl-CoA (n-C14:0CoA) in the cytoplasm. fatty-acid--CoA ligase (tetradecanoate), encoded by 469606.3.peg.1275.
- ATP + CoA + Hexadecanoate (n-C16:0) ⇌ AMP + Palmitoyl-CoA (n-C16:0CoA) + Diphosphate in the cytoplasm. fatty-acid--CoA ligase (hexadecanoate) (EC 6.2.1.3), encoded by 469606.3.peg.1275.
- ATP + CoA + Hexadecenoate (n-C16:1) ⇌ AMP + Hexadecenoyl-CoA (n-C16:1CoA) + Diphosphate in the cytoplasm. Fatty-Acid- Coenzyme A Ligase (Hexadecenoate), encoded by 469606.3.peg.1275.
- ATP + CoA + octadecanoate (n-C18:0) ⇌ AMP + Diphosphate + Stearoyl-CoA (n-C18:0CoA) in the cytoplasm. fatty-acid--CoA ligase (octadecanoate) (EC 6.2.1.3), encoded by 469606.3.peg.1275.
- ATP + CoA + octadecenoate (n-C18:1) ⇌ AMP + Octadecenoyl-CoA (n-C18:1CoA) + Diphosphate in the cytoplasm. fatty-acid--CoA ligase (octadecenoate), encoded by 469606.3.peg.1275.
- ATP + CoA + Fatty acid (Anteiso-C15:0) ⇌ fa4coa,Anteiso-C15:0 CoA Anteisopentadecanoyl-CoA + AMP + Diphosphate in the cytoplasm. fatty-acid--CoA ligase (ANTEISO15), encoded by 469606.3.peg.1275.
- ATP + CoA + Fatty acid (Anteiso-C17:0) ⇌ fa12coa,Anteiso-C17:0 CoA Anteisoheptadecanoyl-CoA + AMP + Diphosphate in the cytoplasm. fatty-acid--CoA ligase (ANTEISO17), encoded by 469606.3.peg.1275.
- ATP + CoA + Fatty acid (Iso-C14:0) ⇌ AMP + fa1coa,Iso-C14:0 CoA Isotetradecanoyl-CoA + Diphosphate in the cytoplasm. fatty-acid--CoA ligase (ISO14), encoded by 469606.3.peg.1275.
- ATP + CoA + Fatty acid (Iso-C15:0) ⇌ AMP + fa3coa,Iso-C15:0 CoA Isopentadecanoyl-CoA + Diphosphate in the cytoplasm. fatty-acid--CoA ligase (ISO15), encoded by 469606.3.peg.1275.
- ATP + CoA + Fatty acid (iso-C16:0) ⇌ AMP + fa6coa,Iso-C16:0 CoA Isohexadecanoyl-CoA + Diphosphate in the cytoplasm. fatty-acid--CoA ligase (ISO16), encoded by 469606.3.peg.1275.
- ATP + CoA + Fatty acid (Iso-C17:0) ⇌ AMP + fa11coa, Iso-C17:0 CoA Isoheptadecanoyl-CoA + Diphosphate in the cytoplasm. fatty-acid--CoA ligase (ISO17), encoded by 469606.3.peg.1275.
- Acetoacetyl-CoA + H+ + NADH ⇌ (S)-3-hydroxybutanoyl-CoA(4-) + NAD+ in the cytoplasm. 3-hydroxyacyl-CoA dehydrogenase (acetoacetyl-CoA) (EC 1.1.1.35), encoded by 469606.3.peg.1425.
- 3-Oxohexanoyl-CoA + H+ + NADH ⇌ (S)-3-Hydroxyhexanoyl-CoA + NAD+ in the cytoplasm. 3-hydroxyacyl-CoA dehydrogenase (3-oxohexanoyl-CoA) (EC 1.1.1.211, 1.1.1.35), encoded by 469606.3.peg.1425.
- 3-Oxooctanoyl-CoA + H+ + NADH ⇌ (S)-3-Hydroxyoctanoyl-CoA + NAD+ in the cytoplasm. 3-hydroxyacyl-CoA dehydrogenase (3-oxooctanoyl-CoA) (EC 1.1.1.211, 1.1.1.35), encoded by 469606.3.peg.1425.
- 3-Oxodecanoyl-CoA + H+ + NADH ⇌ (S)-3-Hydroxydecanoyl-CoA + NAD+ in the cytoplasm. 3-hydroxyacyl-CoA dehydrogenase (3-oxodecanoyl-CoA) (EC 1.1.1.211, 1.1.1.35), encoded by 469606.3.peg.1425.
- 3-Oxododecanoyl-CoA + H+ + NADH ⇌ (S)-3-Hydroxydodecanoyl-CoA + NAD+ in the cytoplasm. 3-hydroxyacyl-CoA dehydrogenase (3-oxododecanoyl-CoA) (EC 1.1.1.211, 1.1.1.35), encoded by 469606.3.peg.1425.
- 3-Oxotetradecanoyl-CoA + H+ + NADH ⇌ (S)-3-Hydroxytetradecanoyl-CoA + NAD+ in the cytoplasm. 3-hydroxyacyl-CoA dehydrogenase (3-oxotetradecanoyl-CoA) (EC 1.1.1.211, 1.1.1.35), encoded by 469606.3.peg.1425.
- 3-oxopalmitoyl-CoA(4-) + H+ + NADH ⇌ (S)-3-Hydroxyhexadecanoyl-CoA + NAD+ in the cytoplasm. 3-hydroxyacyl-CoA dehydrogenase (3-oxohexadecanoyl-CoA) (EC 1.1.1.211, 1.1.1.35), encoded by 469606.3.peg.1425.
- (2S,3S)-3-hydroxy-2-methylbutanoyl-CoA(4-) + NAD+ ⇌ 2-methylacetoacetyl-CoA(4-) + H+ + NADH in the cytoplasm. 3-hydroxyacyl-CoA dehydrogenase (2-Methylacetoacetyl-CoA) (EC 1.1.1.178, 1.1.1.35), encoded by 469606.3.peg.1425.
- (3S)-3-Hydroxyadipyl-CoA + NAD+ → H+ + NADH + 3-Oxoadipyl-CoA in the cytoplasm. 3-hydroxyadipyl-CoA dehydrogenase (NADH) (EC 1.1.1.157, 1.1.1.35), encoded by 469606.3.peg.1425.
- Acetyl-ACP + H+ + Malonyl-[acyl-carrier protein] → acyl carrier protein + Acetoacetyl-ACP + CO2 in the cytoplasm. beta-ketoacyl-ACP synthase (EC 2.3.1.-, 2.3.1.179, 2.3.1.180), encoded by 469606.3.peg.1789 and 469606.3.peg.1792.
- Acetoacetyl-ACP + H+ + NADPH ⇌ (3R)-3-Hydroxyacyl-[acyl-carrier protein] + NADP+ in the cytoplasm. 3-oxoacyl-[acyl-carrier-protein] reductase (n-C4:0) (EC 1.1.1.100), encoded by 469606.3.peg.1311 or 469606.3.peg.1726 or 469606.3.peg.99.
- (3R)-3-Hydroxyacyl-[acyl-carrier protein] → But-2-enoyl-[acyl-carrier protein] + H2O in the cytoplasm. 3-hydroxyacyl-[acyl-carrier-protein] dehydratase (n-C4:0) (EC 4.2.1.58), encoded by 469606.3.peg.1000.
- But-2-enoyl-[acyl-carrier protein] + H+ + NADH → Butyryl-ACP (n-C4:0ACP) + NAD+ in the cytoplasm. enoyl-[acyl-carrier-protein] reductase (NADH) (n-C4:0) (EC 2.3.1.-), no gene assigned.
- Butyryl-ACP (n-C4:0ACP) + H+ + Malonyl-[acyl-carrier protein] → 3-Oxohexanoyl-[acyl-carrier protein] + acyl carrier protein + CO2 in the cytoplasm. 3-oxoacyl-[acyl-carrier-protein] synthase (n-C6:0) (EC 2.3.1.86), encoded by 469606.3.peg.1789 and 469606.3.peg.1792.
- 3-Oxohexanoyl-[acyl-carrier protein] + H+ + NADPH ⇌ (R)-3-Hydroxyhexanoyl-[acyl-carrier protein] + NADP+ in the cytoplasm. 3-oxoacyl-[acyl-carrier-protein] reductase (n-C6:0) (EC 1.1.1.100, 2.3.1.-, 2.3.1.85), encoded by 469606.3.peg.1311 or 469606.3.peg.1726 or 469606.3.peg.99.
- (R)-3-Hydroxyhexanoyl-[acyl-carrier protein] → H2O + trans-Hex-2-enoyl-[acyl-carrier protein] in the cytoplasm. 3-hydroxyacyl-[acyl-carrier-protein] dehydratase (n-C6:0) (EC 2.3.1.-, 2.3.1.85, 2.3.1.86), encoded by 469606.3.peg.1000.
- H+ + NADH + trans-Hex-2-enoyl-[acyl-carrier protein] → Hexanoyl-ACP (n-C6:0ACP) + NAD+ in the cytoplasm. enoyl-[acyl-carrier-protein] reductase (NADH) (n-C6:0) (EC 2.3.1.-), no gene assigned.
- H+ + Hexanoyl-ACP (n-C6:0ACP) + Malonyl-[acyl-carrier protein] → 3-Oxooctanoyl-[acyl-carrier protein] + acyl carrier protein + CO2 in the cytoplasm. 3-oxoacyl-[acyl-carrier-protein] synthase (n-C8:0) (EC 2.3.1.86), encoded by 469606.3.peg.1789 and 469606.3.peg.1792.
- 3-Oxooctanoyl-[acyl-carrier protein] + H+ + NADPH ⇌ (R)-3-Hydroxyoctanoyl-[acyl-carrier protein] + NADP+ in the cytoplasm. 3-oxoacyl-[acyl-carrier-protein] reductase (n-C8:0) (EC 1.1.1.100, 2.3.1.-, 2.3.1.85), encoded by 469606.3.peg.1311 or 469606.3.peg.1726 or 469606.3.peg.99.
- (R)-3-Hydroxyoctanoyl-[acyl-carrier protein] → H2O + trans-Oct-2-enoyl-[acyl-carrier protein] in the cytoplasm. 3-hydroxyacyl-[acyl-carrier-protein] dehydratase (n-C8:0) (EC 2.3.1.-, 2.3.1.85, 2.3.1.86), encoded by 469606.3.peg.1000.
- H+ + NADH + trans-Oct-2-enoyl-[acyl-carrier protein] → NAD+ + Octanoyl-ACP (n-C8:0ACP) in the cytoplasm. enoyl-[acyl-carrier-protein] reductase (NADH) (n-C8:0) (EC 2.3.1.-), no gene assigned.
- H+ + Malonyl-[acyl-carrier protein] + Octanoyl-ACP (n-C8:0ACP) → 3-Oxodecanoyl-[acyl-carrier protein] + acyl carrier protein + CO2 in the cytoplasm. 3-oxoacyl-[acyl-carrier-protein] synthase (n-C10:0) (EC 2.3.1.86), encoded by 469606.3.peg.1789 and 469606.3.peg.1792.
- 3-Oxodecanoyl-[acyl-carrier protein] + H+ + NADPH ⇌ (R)-3-Hydroxydecanoyl-[acyl-carrier protein] + NADP+ in the cytoplasm. 3-oxoacyl-[acyl-carrier-protein] reductase (n-C10:0) (EC 1.1.1.100, 2.3.1.-, 2.3.1.85), encoded by 469606.3.peg.1311 or 469606.3.peg.1726 or 469606.3.peg.99.
- (R)-3-Hydroxydecanoyl-[acyl-carrier protein] → H2O + trans-Dec-2-enoyl-[acyl-carrier protein] in the cytoplasm. 3-hydroxyacyl-[acyl-carrier-protein] dehydratase (n-C10:0) (EC 2.3.1.-, 2.3.1.85, 2.3.1.86), encoded by 469606.3.peg.1000.
- H+ + NADH + trans-Dec-2-enoyl-[acyl-carrier protein] → Decanoyl-ACP (n-C10:0ACP) + NAD+ in the cytoplasm. enoyl-[acyl-carrier-protein] reductase (NADH) (n-C10:0) (EC 2.3.1.-), no gene assigned.
- Decanoyl-ACP (n-C10:0ACP) + H+ + Malonyl-[acyl-carrier protein] → 3-Oxododecanoyl-[acyl-carrier protein] + acyl carrier protein + CO2 in the cytoplasm. 3-oxoacyl-[acyl-carrier-protein] synthase (n-C12:0) (EC 2.3.1.86), encoded by 469606.3.peg.1789 and 469606.3.peg.1792.
- 3-Oxododecanoyl-[acyl-carrier protein] + H+ + NADPH ⇌ (R)-3-Hydroxydodecanoyl-[acyl-carrier protein] + NADP+ in the cytoplasm. 3-oxoacyl-[acyl-carrier-protein] reductase (n-C12:0) (EC 1.1.1.100, 2.3.1.-, 2.3.1.85), encoded by 469606.3.peg.1311 or 469606.3.peg.1726 or 469606.3.peg.99.
- (R)-3-Hydroxydodecanoyl-[acyl-carrier protein] → H2O + trans-Dodec-2-enoyl-[acyl-carrier protein] in the cytoplasm. 3-hydroxyacyl-[acyl-carrier-protein] dehydratase (n-C12:0) (EC 2.3.1.-, 2.3.1.85, 2.3.1.86), encoded by 469606.3.peg.1000.
- H+ + NADH + trans-Dodec-2-enoyl-[acyl-carrier protein] → Dodecanoyl-ACP (n-C12:0ACP) + NAD+ in the cytoplasm. enoyl-[acyl-carrier-protein] reductase (NADH) (n-C12:0) (EC 2.3.1.-), no gene assigned.